Folate Metabolism in Lachnospiraceae bacterium KH1P17
Subsystem of EMBL GEMs Lachnospiraceae bacterium KH1P17, a genome-scale metabolic model of Lachnospiraceae bacterium KH1P17. It holds 9 reactions and 6 genes.
The model file names no subsystems; reactions are grouped by the subsystem or pathway that their identifiers have in BiGG, VMH, KEGG or MetaCyc, so a group may be only a fragment of its pathway.

1. Formate-tetrahydrofolate ligase (FTHFLi), EC 6.3.4.3
   ATP + Formate + 5,6,7,8-Tetrahydrofolate -> 10-Formyltetrahydrofolate + ADP + Phosphate  (cytosol)
   Genes: WP_079483995.1 or WP_079483997.1

2. Methenyltetrahydrofolate cyclohydrolase (MTHFC), EC 3.5.4.9
   H2O + 5,10-Methenyltetrahydrofolate <-> 10-Formyltetrahydrofolate + H+  (cytosol)
   Genes: WP_079483995.1 or WP_079483997.1

3. Glycolaldehyde dehydrogenase (GCALDD), EC 1.2.1.21
   Glycolaldehyde + H2O + NAD+ -> Glycolate + 2 H+ + NADH  (cytosol)

4. Methylenetetrahydrofolate dehydrogenase (NADP) (MTHFD), EC 1.5.1.5
   5,10-Methylenetetrahydrofolate + NADP+ <-> 5,10-Methenyltetrahydrofolate + NADPH  (cytosol)
   Genes: WP_079483995.1

5. Tetrahydrofolate aminomethyltransferase (THFAT), EC 2.1.2.10
   H2O + 5,10-Methenyltetrahydrofolate -> 5-Formyltetrahydrofolate + H+  (cytosol)
   Genes: WP_079483254.1

6. 5 formethyltetrahydrofolate cyclo ligase (FTHFCL), EC 6.3.3.2
   5-Formyltetrahydrofolate + ATP -> ADP + 5,10-Methenyltetrahydrofolate + Phosphate  (cytosol)
   Genes: WP_079483942.1

7. 5 10 methylenetetrahydrofolatereductase  NADPH (MTHFR3), EC 1.5.1.20
   2 H+ + 5,10-Methylenetetrahydrofolate + NADPH -> 5-Methyltetrahydrofolate + NADP+  (cytosol)
   Genes: WP_079484073.1

8. Dihydrofolate reductase (DHFOR2)
   7,8-Dihydrofolate + NADP+ <-> NADPH + Folate  (cytosol)
   Genes: WP_079482790.1

9. Folate reductase (FOLR2), EC 1.5.1.3
   NADPH + Folate -> 7,8-Dihydrofolate + NADP+  (cytosol)